# Metabolic pathways - Quillaja saponaria (soapbark tree) (part 6 of 14)
KEGG pathway qsa01100
Organism: Quillaja saponaria (soapbark tree) (Eukaryotes > Plants > Eudicots > Quillaja family)
Derived from the reference map by orthology, which does not show that the pathway is active here.

## Inositol phosphate metabolism, Ins(1,3,4)P3 => phytate (module M00132, complete in this genome)
Step 1: 1D-myo-Inositol 1,3,4-trisphosphate <=> 1D-myo-Inositol 1,3,4,6-tetrakisphosphate. ATP + 1D-myo-Inositol 1,3,4-trisphosphate <=> ADP + 1D-myo-Inositol 1,3,4,6-tetrakisphosphate (R03429, EC 2.7.1.159). Catalysed by inositol-1,3,4-trisphosphate 5/6-kinase / inositol-tetrakisphosphate 1-kinase: O6P43_011850, O6P43_015457, O6P43_022709, O6P43_025140, O6P43_030865, O6P43_031156, O6P43_033338; inositol-1,3,4-trisphosphate 5/6-kinase: O6P43_002495, O6P43_023723.
Step 2: 1D-myo-Inositol 1,3,4,6-tetrakisphosphate <=> 1D-myo-Inositol 1,3,4,5,6-pentakisphosphate. ATP + 1D-myo-Inositol 1,3,4,6-tetrakisphosphate <=> ADP + 1D-myo-Inositol 1,3,4,5,6-pentakisphosphate (R03478, EC 2.7.1.140). Catalysed by inositol-polyphosphate multikinase: O6P43_014478, O6P43_020727.
Step 3: 1D-myo-Inositol 1,3,4,5,6-pentakisphosphate <=> Phytic acid. Phytic acid + ADP <=> 1D-myo-Inositol 1,3,4,5,6-pentakisphosphate + ATP (R05202, EC 2.7.1.158). Catalysed by inositol-pentakisphosphate 2-kinase: O6P43_016200, O6P43_018603.

## Flavonoid biosynthesis, naringenin => pelargonidin (module M00138, complete in this genome)
Step 1: Naringenin <=> Dihydrokaempferol. Naringenin + 2-Oxoglutarate + Oxygen <=> Dihydrokaempferol + Succinate + CO2 (R02444, EC 1.14.11.9). Catalysed by naringenin 3-dioxygenase: O6P43_033614.
Step 2: Dihydrokaempferol <=> cis-3,4-Leucopelargonidin. cis-3,4-Leucopelargonidin + NADP+ <=> Dihydrokaempferol + NADPH + H+ (R03123, EC 1.1.1.219). Catalysed by bifunctional dihydroflavonol 4-reductase/flavanone 4-reductase: O6P43_016195.
Step 3: cis-3,4-Leucopelargonidin <=> Pelargonidin. cis-3,4-Leucopelargonidin + 2-Oxoglutarate + Oxygen <=> Pelargonidin + Succinate + CO2 + 2 H2O (R04276, EC 1.14.20.4). Catalysed by anthocyanidin synthase: O6P43_024255, O6P43_034175.

## Proline biosynthesis, glutamate => proline (module M00015, complete in this genome)
Step 1: L-Glutamate <=> L-Glutamyl 5-phosphate. ATP + L-Glutamate <=> ADP + L-Glutamyl 5-phosphate (R00239, EC 2.7.2.11). Catalysed by delta-1-pyrroline-5-carboxylate synthetase: O6P43_014371, O6P43_016724, O6P43_020653, O6P43_026470.
Step 2: L-Glutamyl 5-phosphate <=> L-Glutamate 5-semialdehyde. L-Glutamate 5-semialdehyde + Orthophosphate + NADP+ <=> L-Glutamyl 5-phosphate + NADPH + H+ (R03313, EC 1.2.1.41). Catalysed by delta-1-pyrroline-5-carboxylate synthetase: O6P43_014371, O6P43_016724, O6P43_020653, O6P43_026470.
Step 3: L-Glutamate 5-semialdehyde <=> (S)-1-Pyrroline-5-carboxylate. L-Glutamate 5-semialdehyde <=> (S)-1-Pyrroline-5-carboxylate + H2O (R03314). Non-enzymatic.
Step 4: (S)-1-Pyrroline-5-carboxylate <=> L-Proline. Reaction R01251 (O6P43_006412, O6P43_010084), as in step 3 of module M00972.

## Acylglycerol degradation (module M00098, complete in this genome)
Step 1: Triacylglycerol <=> 1,2-Diacyl-sn-glycerol. Triacylglycerol + H2O <=> 1,2-Diacyl-sn-glycerol + Fatty acid (R02250, EC 3.1.1.3). Catalysed by TAG lipase / steryl ester hydrolase / phospholipase A2 / LPA acyltransferase: O6P43_006440, O6P43_010095.
Step 2: 1,2-Diacyl-sn-glycerol <=> 1-Acylglycerol. 1,2-Diacyl-sn-glycerol + H2O <=> 1-Acylglycerol + Fatty acid (R02687, EC 3.1.1.3). Catalysed by TAG lipase / steryl ester hydrolase / phospholipase A2 / LPA acyltransferase: O6P43_006440, O6P43_010095.
Step 3: 1-Acylglycerol <=> Glycerol. 1-Acylglycerol + H2O <=> Glycerol + Fatty acid (R01351, EC 3.1.1.23). Catalysed by acylglycerol lipase: O6P43_005240, O6P43_008446, O6P43_031799.

## Betaine biosynthesis, choline => betaine (module M00555, complete in this genome)
Step 1: Choline <=> Betaine aldehyde. Choline + Oxygen + 2 Reduced ferredoxin + 2 H+ <=> Betaine aldehyde + 2 H2O + 2 Oxidized ferredoxin (R07409, EC 1.14.15.7). Catalysed by choline monooxygenase: O6P43_022382.
Step 2: Betaine aldehyde <=> Betaine. Betaine aldehyde + NAD+ + H2O <=> Betaine + NADH + 2 H+ (R02565, EC 1.2.1.8). Catalysed by betaine-aldehyde dehydrogenase: O6P43_022755, O6P43_030914; aldehyde dehydrogenase family 7 member A1: O6P43_002655, O6P43_022502. Alternatively: Betaine aldehyde + NADP+ + H2O <=> Betaine + NADPH + 2 H+ (R02566, EC 1.2.1.8). Catalysed by betaine-aldehyde dehydrogenase: O6P43_022755, O6P43_030914; aldehyde dehydrogenase family 7 member A1: O6P43_002655, O6P43_022502.

## Assimilatory nitrate reduction, nitrate => ammonia (module M00531, complete in this genome)
Step 1: Nitrate <=> Nitrite. Nitrite + NAD+ + H2O <=> Nitrate + NADH + H+ (R00794, EC 1.7.1.1, 1.7.1.2). Catalysed by nitrate reductase (NAD(P)H): O6P43_015229. Alternatively: Nitrite + NADP+ + H2O <=> Nitrate + NADPH + H+ (R00796, EC 1.7.1.2, 1.7.1.3). Catalysed by nitrate reductase (NAD(P)H): O6P43_015229.
Step 2: Nitrite <=> Ammonia. Ammonia + 2 H2O + 6 Oxidized ferredoxin <=> Nitrite + 6 Reduced ferredoxin + 6 H+ (R00790, EC 1.7.7.1). Catalysed by ferredoxin-nitrite reductase: O6P43_011718, O6P43_031029.

## Pectin degradation (module M00081, complete in this genome)
Step 1: Pectin <=> Pectate. Pectin + n H2O <=> n Methanol + Pectate (R02362, EC 3.1.1.11). Catalysed by pectinesterase: O6P43_001571, O6P43_001662, O6P43_001663, O6P43_003587, O6P43_003747, O6P43_003777, O6P43_003957, O6P43_004451, O6P43_004570, O6P43_007195, O6P43_007196, O6P43_007198, O6P43_007199, O6P43_007317, O6P43_007461, O6P43_007462, O6P43_007857, O6P43_010799, O6P43_010800, O6P43_010801, O6P43_010802, O6P43_010864, O6P43_010918, O6P43_011073, O6P43_011074, O6P43_011075, O6P43_011885, O6P43_013577, O6P43_015843, O6P43_016185, O6P43_017162, O6P43_017163, O6P43_017242, O6P43_017420, O6P43_017421, O6P43_018475, O6P43_018576, O6P43_018591, O6P43_021291, O6P43_021777, O6P43_021935, O6P43_021969, O6P43_023003, O6P43_023004, O6P43_025031, O6P43_025032, O6P43_025991, O6P43_025992, O6P43_027061, O6P43_027062, O6P43_027063, O6P43_027064, O6P43_027066, O6P43_027478, O6P43_029776, O6P43_031215, O6P43_033447, O6P43_034560.
Step 2: Pectate <=> Digalacturonate. Pectate + H2O <=> Digalacturonate + Pectate (R02360, EC 3.2.1.15). Catalysed by polygalacturonase: O6P43_001363, O6P43_002599, O6P43_004639, O6P43_006525, O6P43_010148, O6P43_013252, O6P43_015684, O6P43_017120, O6P43_017122, O6P43_017124, O6P43_018036, O6P43_023092, O6P43_023583, O6P43_026826, O6P43_026827, O6P43_026828, O6P43_029548, O6P43_029933.
Step 3: Digalacturonate <=> D-Galacturonate. Digalacturonate + H2O <=> 2 D-Galacturonate (R07413, EC 3.2.1.67). Catalysed by galacturan 1,4-alpha-galacturonidase: O6P43_003591, O6P43_010808, O6P43_017212, O6P43_017653, O6P43_021783, O6P43_025265, O6P43_026762, O6P43_027226.

## Phosphatidylethanolamine (PE) biosynthesis, ethanolamine => PE (module M00092, complete in this genome)
Step 1: Ethanolamine <=> Ethanolamine phosphate. ATP + Ethanolamine <=> ADP + Ethanolamine phosphate (R01468, EC 2.7.1.82). Catalysed by ethanolamine kinase: O6P43_002360, O6P43_023073; choline/ethanolamine kinase: O6P43_001521, O6P43_001523, O6P43_004145, O6P43_008057.
Step 2: Ethanolamine phosphate <=> CDP-ethanolamine. CTP + Ethanolamine phosphate <=> Diphosphate + CDP-ethanolamine (R02038, EC 2.7.7.14). Catalysed by ethanolamine-phosphate cytidylyltransferase: O6P43_003891, O6P43_007808.
Step 3: CDP-ethanolamine <=> Phosphatidylethanolamine. CDP-ethanolamine + 1,2-Diacyl-sn-glycerol <=> CMP + Phosphatidylethanolamine (R02057, EC 2.7.8.1). Catalysed by ethanolaminephosphotransferase: O6P43_017103, O6P43_032827.

## Arginine biosynthesis, ornithine => arginine (module M00844, complete in this genome)
Step 1: Carbamoyl phosphate + L-Ornithine <=> L-Citrulline. Carbamoyl phosphate + L-Ornithine <=> Orthophosphate + L-Citrulline (R01398, EC 2.1.3.3). Catalysed by ornithine carbamoyltransferase: O6P43_014985, O6P43_019951.
Step 2: L-Citrulline + L-Aspartate <=> N-(L-Arginino)succinate. ATP + L-Citrulline + L-Aspartate <=> AMP + Diphosphate + N-(L-Arginino)succinate (R01954, EC 6.3.4.5). Catalysed by argininosuccinate synthase: O6P43_022567, O6P43_030742.
Step 3: N-(L-Arginino)succinate <=> L-Arginine + Fumarate. N-(L-Arginino)succinate <=> Fumarate + L-Arginine (R01086, EC 4.3.2.1). Catalysed by argininosuccinate lyase: O6P43_015391, O6P43_019563.

## UDP-Xyl/L-Ara biosynthesis, UDP-Glc => UDP-Xyl => UDP-L-Ala (module M00997, complete in this genome)
Step 1: UDP-glucose <=> UDP-glucuronate. UDP-glucose + H2O + 2 NAD+ <=> UDP-glucuronate + 2 NADH + 2 H+ (R00286, EC 1.1.1.22). Catalysed by UDPglucose 6-dehydrogenase: O6P43_002203, O6P43_004421, O6P43_009138, O6P43_025537, O6P43_032925.
Step 2: UDP-glucuronate <=> UDP-D-xylose. UDP-glucuronate <=> UDP-D-xylose + CO2 (R01384, EC 4.1.1.35). Catalysed by UDP-glucuronate decarboxylase: O6P43_000227, O6P43_003575, O6P43_005690, O6P43_006755, O6P43_007175, O6P43_010377, O6P43_010778, O6P43_021764, O6P43_028259; UDP-apiose/xylose synthase: O6P43_000412, O6P43_000453, O6P43_000454, O6P43_000480, O6P43_028466.
Step 3: UDP-D-xylose <=> UDP-L-arabinose. UDP-L-arabinose <=> UDP-D-xylose (R01473, EC 5.1.3.5). Catalysed by UDP-arabinose 4-epimerase: O6P43_013221.

## Sulfoquinovosyldiacylglycerol (SQDG) biosynthesis, glucose-1P => SQDG (module M01048, complete in this genome)
Step 1: D-Glucose 1-phosphate <=> UDP-glucose. Reaction R00289 (O6P43_014235, O6P43_017113, O6P43_020537, O6P43_015120, O6P43_019795, O6P43_020177), as in step 1 of module M00854.
Step 2: UDP-glucose <=> UDP-6-sulfoquinovose. UDP-glucose + Sulfite <=> UDP-6-sulfoquinovose + H2O (R05775, EC 3.13.1.1). Catalysed by UDP-sulfoquinovose synthase: O6P43_015899.
Step 3: UDP-6-sulfoquinovose + 1,2-Diacyl-sn-glycerol <=> Sulfoquinovosyldiacylglycerol. UDP-6-sulfoquinovose + 1,2-Diacyl-sn-glycerol <=> Sulfoquinovosyldiacylglycerol + UDP (R06867). Catalysed by sulfoquinovosyltransferase: O6P43_016643, O6P43_026396.

## UDP-L-Rha biosynthesis, UDP-Glc => UDP-L-Rha (module M01021, complete in this genome)
Step 1: UDP-glucose <=> UDP-4-dehydro-6-deoxy-D-glucose. UDP-glucose <=> UDP-4-dehydro-6-deoxy-D-glucose + H2O (R00293, EC 4.2.1.76). Catalysed by UDP-glucose 4,6-dehydratase: O6P43_001099, O6P43_013780, O6P43_015574, O6P43_019338, O6P43_021097, O6P43_029238.
Step 2: UDP-4-dehydro-6-deoxy-D-glucose <=> UDP-4-keto-rhamnose (R08704, EC 1.1.1.-, 5.1.3.-). Catalysed by 3,5-epimerase/4-reductase: O6P43_024245, O6P43_034184.
Step 3: UDP-4-keto-rhamnose <=> UDP-L-rhamnose. UDP-4-keto-rhamnose + NADPH + H+ <=> UDP-L-rhamnose + NADP+ (R08705, EC 1.1.1.-). Catalysed by 3,5-epimerase/4-reductase: O6P43_024245, O6P43_034184.

## UDP-GlcA biosynthesis, myo-inositol => GlcA => UDP-GlcA (module M00994, complete in this genome)
Step 1: myo-Inositol <=> D-Glucuronate. myo-Inositol + Oxygen <=> D-Glucuronate + H2O (R01184, EC 1.13.99.1). Catalysed by inositol oxygenase: O6P43_001768, O6P43_003934, O6P43_007838, O6P43_018249, O6P43_025151, O6P43_026028, O6P43_033327.
Step 2: D-Glucuronate <=> D-Glucuronate 1-phosphate. ATP + D-Glucuronate <=> ADP + D-Glucuronate 1-phosphate (R01476, EC 2.7.1.43). Catalysed by glucuronokinase: O6P43_004704, O6P43_008886.
Step 3: D-Glucuronate 1-phosphate <=> UDP-glucuronate. UTP + D-Glucuronate 1-phosphate <=> Diphosphate + UDP-glucuronate (R01381, EC 2.7.7.64). Catalysed by UDP-sugar pyrophosphorylase: O6P43_015120, O6P43_019795.

## Assimilatory sulfate reduction, plants, sulfate => H2S (module M00987, complete in this genome)
Step 1: Sulfate <=> Adenylyl sulfate. ATP + Sulfate <=> Diphosphate + Adenylyl sulfate (R00529, EC 2.7.7.4). Catalysed by 3'-phosphoadenosine 5'-phosphosulfate synthase: O6P43_003307, O6P43_003436, O6P43_021517, O6P43_021629.
Step 2: Adenylyl sulfate <=> Sulfite. AMP + Sulfite + Glutathione disulfide <=> Adenylyl sulfate + 2 Glutathione (R05717, EC 1.8.4.9). Catalysed by adenylyl-sulfate reductase (glutathione): O6P43_000567, O6P43_011930, O6P43_031253.
Step 3: Sulfite <=> Hydrogen sulfide. Hydrogen sulfide + 6 Oxidized ferredoxin + 3 H2O <=> Sulfite + 6 Reduced ferredoxin + 6 H+ (R00859, EC 1.8.7.1). Catalysed by sulfite reductase (ferredoxin): O6P43_002965, O6P43_020304.

## Cysteine biosynthesis, serine => cysteine (module M00021, complete in this genome)
Step 1: L-Serine <=> O-Acetyl-L-serine. L-Serine + Acetyl-CoA <=> O-Acetyl-L-serine + CoA (R00586, EC 2.3.1.30). Catalysed by serine O-acetyltransferase: O6P43_003913, O6P43_013579, O6P43_021289, O6P43_024945, O6P43_033531.
Step 2: O-Acetyl-L-serine + Hydrogen sulfide <=> L-Cysteine. O-Acetyl-L-serine + Hydrogen sulfide <=> L-Cysteine + Acetate (R00897, EC 2.5.1.47). Catalysed by cysteine synthase: O6P43_000022, O6P43_003362, O6P43_007598, O6P43_007599, O6P43_007600, O6P43_007602, O6P43_011177, O6P43_011179, O6P43_013556, O6P43_021568; L-3-cyanoalanine synthase/ cysteine synthase: O6P43_017640, O6P43_027246.

## Glutathione biosynthesis, glutamate => glutathione (module M00118, complete in this genome)
Step 1: L-Glutamate <=> gamma-L-Glutamyl-L-cysteine. ATP + L-Glutamate + L-Cysteine <=> ADP + Orthophosphate + gamma-L-Glutamyl-L-cysteine (R00894, EC 6.3.2.2). Catalysed by glutamate---cysteine ligase: O6P43_024184, O6P43_024185, O6P43_034240.
Step 2: gamma-L-Glutamyl-L-cysteine <=> Glutathione. ATP + gamma-L-Glutamyl-L-cysteine + Glycine <=> ADP + Orthophosphate + Glutathione (R00497, EC 6.3.2.3). Catalysed by glutathione synthase: O6P43_007558, O6P43_011140.

## Sphingosine degradation (module M00100, complete in this genome)
Step 1: Sphingosine <=> Sphingosine 1-phosphate. Sphingosine + ATP <=> Sphingosine 1-phosphate + ADP (R01926, EC 2.7.1.91). Catalysed by sphingosine kinase: O6P43_012569, O6P43_031775.
Step 2: Sphingosine 1-phosphate <=> Ethanolamine phosphate. Sphingosine 1-phosphate <=> Ethanolamine phosphate + Hexadecenal (R06516, EC 4.1.2.27). Catalysed by sphinganine-1-phosphate aldolase: O6P43_023824.

## Flavanone biosynthesis, p-coumaroyl-CoA => liquiritigenin (module M00940, complete in this genome)
Step 1: p-Coumaroyl-CoA <=> Isoliquiritigenin. p-Coumaroyl-CoA + 3 Malonyl-CoA + NADPH + H+ <=> Isoliquiritigenin + 4 CoA + 3 CO2 + NADP+ + H2O (R06568, EC 2.3.1.170). Catalysed by chalcone synthase: O6P43_003048, O6P43_006109, O6P43_009766, O6P43_015114, O6P43_015115, O6P43_015169, O6P43_015174, O6P43_019799, O6P43_022141; chalcone reductase: O6P43_002450, O6P43_014505.
Step 2: Isoliquiritigenin <=> Liquiritigenin (R06556, EC 5.5.1.6). Catalysed by chalcone isomerase: O6P43_005737, O6P43_009389, O6P43_014843, O6P43_020102.

## Plastoquinone biosynthesis, homogentisate + solanesyl-PP => plastoquinol (module M00933, complete in this genome)
Step 1: Homogentisate + all-trans-Nonaprenyl diphosphate <=> 2-Methyl-6-solanyl-1,4-benzoquinol. Homogentisate + all-trans-Nonaprenyl diphosphate <=> 2-Methyl-6-solanyl-1,4-benzoquinol + Diphosphate + CO2 (R08782, EC 2.5.1.117). Catalysed by homogentisate solanesyltransferase: O6P43_005780.
Step 2: 2-Methyl-6-solanyl-1,4-benzoquinol <=> Plastoquinol-9. S-Adenosyl-L-methionine + 2-Methyl-6-solanyl-1,4-benzoquinol <=> S-Adenosyl-L-homocysteine + Plastoquinol-9 (R10709, EC 2.1.1.295). Catalysed by MPBQ/MSBQ methyltransferase: O6P43_006973, O6P43_010580, O6P43_021511.

## UDP-L-Ara biosynthesis, L-Ala => UDP-L-Ala (module M00998, complete in this genome)
Step 1: L-Arabinose <=> beta-L-Arabinose 1-phosphate. ATP + L-Arabinose <=> ADP + beta-L-Arabinose 1-phosphate (R01754, EC 2.7.1.46). Catalysed by L-arabinokinase: O6P43_015560, O6P43_019327.
Step 2: beta-L-Arabinose 1-phosphate <=> UDP-L-arabinose. UTP + beta-L-Arabinose 1-phosphate <=> Diphosphate + UDP-L-arabinose (R03077, EC 2.7.7.64). Catalysed by UDP-sugar pyrophosphorylase: O6P43_015120, O6P43_019795.

## GDP-L-Fuc biosynthesis, GDP-Man => GDP-L-Fuc (module M01016, complete in this genome)
Step 1: GDP-mannose <=> GDP-4-dehydro-6-deoxy-D-mannose. GDP-mannose <=> GDP-4-dehydro-6-deoxy-D-mannose + H2O (R00888, EC 4.2.1.47). Catalysed by GDPmannose 4,6-dehydratase: O6P43_024849, O6P43_033628.
Step 2: GDP-4-dehydro-6-deoxy-D-mannose <=> GDP-L-fucose. GDP-L-fucose + NADP+ <=> GDP-4-dehydro-6-deoxy-D-mannose + NADPH + H+ (R05692, EC 1.1.1.271). Catalysed by GDP-L-fucose synthase: O6P43_002954, O6P43_022236.

## GDP-L-Fuc biosynthesis, L-Fuc => GDP-L-Fuc (module M01001, complete in this genome)
Step 1: L-Fucose <=> L-Fucose 1-phosphate. ATP + L-Fucose <=> ADP + L-Fucose 1-phosphate (R03161, EC 2.7.1.52). Catalysed by fucokinase / fucose-1-phosphate guanylyltransferase: O6P43_027403.
Step 2: L-Fucose 1-phosphate <=> GDP-L-fucose. GTP + L-Fucose 1-phosphate <=> Diphosphate + GDP-L-fucose (R01951, EC 2.7.7.30). Catalysed by fucokinase / fucose-1-phosphate guanylyltransferase: O6P43_027403.

## Citrate cycle (TCA cycle, Krebs cycle) (module M00009, partly present)
Step 1: Acetyl-CoA + Oxaloacetate <=> Citrate. Reaction R00351 (O6P43_001296, O6P43_013765, O6P43_021110, O6P43_029469), as in step 1 of module M00010.
Step 2: Citrate <=> Isocitrate. Reaction R01325 (O6P43_000577, O6P43_024910, O6P43_028676, O6P43_033567), as in step 2 of module M00010. Then: Reaction R01900 (O6P43_000577, O6P43_024910, O6P43_028676, O6P43_033567), as in step 2 of module M00010. Alternatively: Reaction R01324 (O6P43_000577, O6P43_024910, O6P43_028676, O6P43_033567), as in step 2 of module M00010.
Step 3: Isocitrate <=> 2-Oxoglutarate. Reaction R01899 (O6P43_004647, O6P43_008937, O6P43_014244, O6P43_020542, O6P43_029434), as in step 3 of module M00010. Then: Reaction R00268 (O6P43_004647, O6P43_008937, O6P43_014244, O6P43_020542, O6P43_029434), as in step 3 of module M00010. Alternatively: Reaction R00267 (O6P43_004647, O6P43_008937, O6P43_014244, O6P43_020542, O6P43_029434), as in step 3 of module M00010. Alternatively: Reaction R00709 (O6P43_002184, O6P43_006655, O6P43_010285, O6P43_011391, O6P43_033532), as in step 3 of module M00010.
Step 4: 2-Oxoglutarate + Enzyme N6-(lipoyl)lysine => [Dihydrolipoyllysine-residue succinyltransferase] S-succinyldihydrolipoyllysine. 2-Oxoglutarate + Thiamin diphosphate <=> 3-Carboxy-1-hydroxypropyl-ThPP + CO2 (R00621, EC 1.2.4.2). Catalysed by 2-oxoglutarate dehydrogenase E1 component: O6P43_005700, O6P43_009358, O6P43_022592, O6P43_030774. Then: 3-Carboxy-1-hydroxypropyl-ThPP + Enzyme N6-(lipoyl)lysine <=> [Dihydrolipoyllysine-residue succinyltransferase] S-succinyldihydrolipoyllysine + Thiamin diphosphate (R03316, EC 1.2.4.2). Catalysed by 2-oxoglutarate dehydrogenase E1 component: O6P43_005700, O6P43_009358, O6P43_022592, O6P43_030774. Alternatively: 2-Oxoglutarate + Enzyme N6-(lipoyl)lysine <=> [Dihydrolipoyllysine-residue succinyltransferase] S-succinyldihydrolipoyllysine + CO2 (R01700, EC 1.2.4.2). Catalysed by 2-oxoglutarate dehydrogenase E1 component: O6P43_005700, O6P43_009358, O6P43_022592, O6P43_030774.
Step 5: [Dihydrolipoyllysine-residue succinyltransferase] S-succinyldihydrolipoyllysine => Succinyl-CoA + Enzyme N6-(dihydrolipoyl)lysine. Succinyl-CoA + Enzyme N6-(dihydrolipoyl)lysine <=> CoA + [Dihydrolipoyllysine-residue succinyltransferase] S-succinyldihydrolipoyllysine (R02570, EC 2.3.1.61). Catalysed by 2-oxoglutarate dehydrogenase E2 component (dihydrolipoamide succinyltransferase): O6P43_013686, O6P43_021190.
Step 6: Enzyme N6-(dihydrolipoyl)lysine <=> Enzyme N6-(lipoyl)lysine. Reaction R07618 (O6P43_003631, O6P43_003717, O6P43_021830, O6P43_021907), as in step 4 of module M00036.
Step 7: Succinyl-CoA <=> Succinate. GTP + Succinate + CoA <=> GDP + Orthophosphate + Succinyl-CoA (R00432, EC 6.2.1.4). Catalysed by succinyl-CoA synthetase alpha subunit: O6P43_005296, O6P43_008400; succinyl-CoA synthetase beta subunit: O6P43_006874, O6P43_010478. Alternatively: ITP + Succinate + CoA <=> IDP + Orthophosphate + Succinyl-CoA (R00727, EC 6.2.1.4). Catalysed by succinyl-CoA synthetase alpha subunit: O6P43_005296, O6P43_008400; succinyl-CoA synthetase beta subunit: O6P43_006874, O6P43_010478.
Step 8: Succinate <=> Fumarate. Quinone + Succinate <=> Hydroquinone + Fumarate (R02164, EC 1.3.5.1). Catalysed by succinate dehydrogenase (ubiquinone) flavoprotein subunit: O6P43_024753, O6P43_033717; succinate dehydrogenase (ubiquinone) iron-sulfur subunit: O6P43_004748, O6P43_008859; succinate dehydrogenase (ubiquinone) cytochrome b560 subunit: O6P43_029750.
Step 9: Fumarate <=> (S)-Malate. (S)-Malate <=> Fumarate + H2O (R01082, EC 4.2.1.2). Catalysed by fumarate hydratase, class II: O6P43_007209, O6P43_010818.
Step 10: (S)-Malate <=> Oxaloacetate. Reaction R00342 (O6P43_003207, O6P43_021417, O6P43_027000, O6P43_001022, O6P43_001961, O6P43_012476, O6P43_012743, O6P43_022854, O6P43_029164, O6P43_031704, O6P43_031912, O6P43_033960), as in step 6 of module M00012.

## Tetrahydrofolate biosynthesis, GTP => THF (module M00126, partly present)
Step 1: GTP <=> Formamidopyrimidine nucleoside triphosphate. GTP + H2O <=> Formamidopyrimidine nucleoside triphosphate (R00428, EC 3.5.4.16). Catalysed by GTP cyclohydrolase IA: O6P43_016933, O6P43_026702.
Step 2: Formamidopyrimidine nucleoside triphosphate <=> 2,5-Diaminopyrimidine nucleoside triphosphate. Formamidopyrimidine nucleoside triphosphate + H2O <=> 2,5-Diaminopyrimidine nucleoside triphosphate + Formate (R05046, EC 3.5.4.16). Catalysed by GTP cyclohydrolase IA: O6P43_016933, O6P43_026702.
Step 3: 2,5-Diaminopyrimidine nucleoside triphosphate <=> 2,5-Diamino-6-(5'-triphosphoryl-3',4'-trihydroxy-2'-oxopentyl)-amino-4-oxopyrimidine (R05048, EC 3.5.4.16). Catalysed by GTP cyclohydrolase IA: O6P43_016933, O6P43_026702.
Step 4: 2,5-Diamino-6-(5'-triphosphoryl-3',4'-trihydroxy-2'-oxopentyl)-amino-4-oxopyrimidine <=> 7,8-Dihydroneopterin 3'-triphosphate. 7,8-Dihydroneopterin 3'-triphosphate + H2O <=> 2,5-Diamino-6-(5'-triphosphoryl-3',4'-trihydroxy-2'-oxopentyl)-amino-4-oxopyrimidine (R04639, EC 3.5.4.16). Catalysed by GTP cyclohydrolase IA: O6P43_016933, O6P43_026702.
Step 5: 7,8-Dihydroneopterin 3'-triphosphate <=> Dihydroneopterin phosphate. Reaction R04638. No gene is listed for this step.
Step 6: Dihydroneopterin phosphate <=> 7,8-Dihydroneopterin. Reaction R04621. No gene is listed for this step.
Step 7: 7,8-Dihydroneopterin <=> 6-(Hydroxymethyl)-7,8-dihydropterin. 7,8-Dihydroneopterin <=> Glycolaldehyde + 6-(Hydroxymethyl)-7,8-dihydropterin (R03504, EC 4.1.2.25). Catalysed by 7,8-dihydroneopterin aldolase/epimerase/oxygenase: O6P43_005739, O6P43_009391.
Step 8: 6-(Hydroxymethyl)-7,8-dihydropterin <=> 6-Hydroxymethyl-7,8-dihydropterin diphosphate. ATP + 6-(Hydroxymethyl)-7,8-dihydropterin <=> AMP + 6-Hydroxymethyl-7,8-dihydropterin diphosphate (R03503, EC 2.7.6.3). Catalysed by 2-amino-4-hydroxy-6-hydroxymethyldihydropteridine diphosphokinase / dihydropteroate synthase: O6P43_025567, O6P43_032892.
Step 9: From the product of step 7: 6-(Hydroxymethyl)-7,8-dihydropterin <=> Dihydropteroate. 6-(Hydroxymethyl)-7,8-dihydropterin + 4-Aminobenzoate <=> Dihydropteroate + H2O (R03066, EC 2.5.1.15). Catalysed by 2-amino-4-hydroxy-6-hydroxymethyldihydropteridine diphosphokinase / dihydropteroate synthase: O6P43_025567, O6P43_032892.
Step 10: From the product of step 8: 6-Hydroxymethyl-7,8-dihydropterin diphosphate <=> Dihydropteroate. 6-Hydroxymethyl-7,8-dihydropterin diphosphate + 4-Aminobenzoate <=> Diphosphate + Dihydropteroate (R03067, EC 2.5.1.15). Catalysed by 2-amino-4-hydroxy-6-hydroxymethyldihydropteridine diphosphokinase / dihydropteroate synthase: O6P43_025567, O6P43_032892.
Step 11: Dihydropteroate <=> Dihydrofolate. ATP + Dihydropteroate + L-Glutamate <=> ADP + Orthophosphate + Dihydrofolate (R02237, EC 6.3.2.12, 6.3.2.17). Catalysed by folylpolyglutamate synthase: O6P43_014374, O6P43_020655; dihydrofolate synthase: O6P43_019886.
Step 12: Dihydrofolate <=> Tetrahydrofolate. Tetrahydrofolate + NAD+ <=> Dihydrofolate + NADH + H+ (R00936, EC 1.5.1.3). Catalysed by dihydrofolate reductase / thymidylate synthase: O6P43_001881, O6P43_011576. Alternatively: Tetrahydrofolate + NADP+ <=> Dihydrofolate + NADPH + H+ (R00939, EC 1.5.1.3). Catalysed by dihydrofolate reductase / thymidylate synthase: O6P43_001881, O6P43_011576.

## Cholesterol biosynthesis, FPP => cholesterol (module M00101, partly present)
Step 1: trans,trans-Farnesyl diphosphate <=> Presqualene diphosphate. 2 trans,trans-Farnesyl diphosphate <=> Diphosphate + Presqualene diphosphate (R00702, EC 2.5.1.21). Catalysed by farnesyl-diphosphate farnesyltransferase: O6P43_002032, O6P43_002033, O6P43_011546.
Step 2: Presqualene diphosphate <=> Squalene. Presqualene diphosphate + NADPH + H+ <=> Diphosphate + Squalene + NADP+ (R02872, EC 2.5.1.21). Catalysed by farnesyl-diphosphate farnesyltransferase: O6P43_002032, O6P43_002033, O6P43_011546.
Step 3: Squalene <=> (S)-2,3-Epoxysqualene. Squalene + Oxygen + [Reduced NADPH---hemoprotein reductase] <=> (S)-2,3-Epoxysqualene + [Oxidized NADPH---hemoprotein reductase] + H2O (R02874, EC 1.14.14.17). Catalysed by squalene monooxygenase: O6P43_012478, O6P43_015949, O6P43_019048, O6P43_024512, O6P43_031707, O6P43_031709, O6P43_031742.
Step 4: (S)-2,3-Epoxysqualene <=> Lanosterol. Reaction R03199. No gene is listed for this step.
Step 5: Lanosterol <=> 4,4-Dimethyl-5alpha-cholesta-8,14,24-trien-3beta-ol. Lanosterol + 3 [Reduced NADPH---hemoprotein reductase] + 3 Oxygen <=> 4,4-Dimethyl-5alpha-cholesta-8,14,24-trien-3beta-ol + Formate + 3 [Oxidized NADPH---hemoprotein reductase] + 4 H2O (R05640, EC 1.14.14.154). Catalysed by sterol 14alpha-demethylase: O6P43_002528.
Step 6: 4,4-Dimethyl-5alpha-cholesta-8,14,24-trien-3beta-ol <=> 14-Demethyllanosterol. 14-Demethyllanosterol + NADP+ <=> 4,4-Dimethyl-5alpha-cholesta-8,14,24-trien-3beta-ol + NADPH + H+ (R05639, EC 1.3.1.70). Catalysed by Delta14-sterol reductase: O6P43_009516.
Step 7: 14-Demethyllanosterol <=> 4alpha-Methylzymosterol-4-carboxylate. Reaction R07509. No gene is listed for this step.
Step 8: 4alpha-Methylzymosterol-4-carboxylate <=> 3-Keto-4-methylzymosterol. Reaction R07494. No gene is listed for this step.
Step 9: 3-Keto-4-methylzymosterol <=> 4alpha-Methylzymosterol. Reaction R07495. No gene is listed for this step.
Step 10: 4alpha-Methylzymosterol <=> 4alpha-Carboxy-5alpha-cholesta-8,24-dien-3beta-ol. Reaction R12403. No gene is listed for this step.
Step 11: 4alpha-Carboxy-5alpha-cholesta-8,24-dien-3beta-ol <=> Zymosterone. Reaction R12404. No gene is listed for this step.
Step 12: Zymosterone <=> Zymosterol. Reaction R12405. No gene is listed for this step.
Step 13: Zymosterol <=> 5alpha-Cholest-8-en-3beta-ol. Zymosterol + NADPH + H+ <=> 5alpha-Cholest-8-en-3beta-ol + NADP+ (R07498, EC 1.3.1.72). Catalysed by Delta24-sterol reductase: O6P43_026082, O6P43_032340.
Step 14: 5alpha-Cholest-8-en-3beta-ol <=> Lathosterol. Lathosterol <=> 5alpha-Cholest-8-en-3beta-ol (R03353, EC 5.3.3.5). Catalysed by cholestenol Delta-isomerase: O6P43_004065, O6P43_004066, O6P43_007968.
Step 15: Lathosterol <=> 7-Dehydrocholesterol. Lathosterol + 2 Ferrocytochrome b5 + Oxygen + 2 H+ <=> 7-Dehydrocholesterol + 2 Ferricytochrome b5 + 2 H2O (R07215, EC 1.14.19.20). Catalysed by Delta7-sterol 5-desaturase: O6P43_005628.
Step 16: 7-Dehydrocholesterol <=> Cholesterol. Cholesterol + NAD+ <=> 7-Dehydrocholesterol + NADH + H+ (R01451, EC 1.3.1.21). Catalysed by 7-dehydrocholesterol reductase: O6P43_028019. Alternatively: Cholesterol + NADP+ <=> 7-Dehydrocholesterol + NADPH + H+ (R01456, EC 1.3.1.21). Catalysed by 7-dehydrocholesterol reductase: O6P43_028019.

## Methionine biosynthesis, aspartate => homoserine => methionine (module M00017, partly present)
Step 1: L-Aspartate <=> 4-Phospho-L-aspartate. Reaction R00480 (O6P43_013396, O6P43_025928, O6P43_032486), as in step 1 of module M00527.
Step 2: 4-Phospho-L-aspartate <=> L-Aspartate 4-semialdehyde. Reaction R02291 (O6P43_013092), as in step 2 of module M00527.
Step 3: L-Aspartate 4-semialdehyde <=> L-Homoserine. Reaction R01773 (O6P43_025928, O6P43_032486), as in step 3 of module M00018. Alternatively: Reaction R01775 (O6P43_025928, O6P43_032486), as in step 3 of module M00018.
Step 4: L-Homoserine <=> O-Succinyl-L-homoserine. Reaction R01777. No gene is listed for this step.
Step 5: O-Succinyl-L-homoserine <=> L-Cystathionine. O-Succinyl-L-homoserine + L-Cysteine <=> L-Cystathionine + Succinate (R03260, EC 2.5.1.48). Catalysed by cystathionine gamma-synthase: O6P43_004457, O6P43_004461, O6P43_009102.
Step 6: From the product of step 3: L-Homoserine <=> O-Phospho-L-homoserine. Reaction R01771 (O6P43_002198, O6P43_011375), as in step 4 of module M00018.
Step 7: O-Phospho-L-homoserine <=> L-Cystathionine. Reaction R13363. No gene is listed for this step.
Step 8: L-Cystathionine <=> L-Homocysteine. L-Cystathionine + H2O <=> L-Homocysteine + Ammonia + Pyruvate (R01286, EC 4.4.1.13). Catalysed by cysteine-S-conjugate beta-lyase: O6P43_006394, O6P43_034482.
Step 9: L-Homocysteine <=> L-Methionine. 5-Methyltetrahydropteroyltri-L-glutamate + L-Homocysteine <=> Tetrahydropteroyltri-L-glutamate + L-Methionine (R04405, EC 2.1.1.14). Catalysed by 5-methyltetrahydropteroyltriglutamate--homocysteine methyltransferase: O6P43_006201, O6P43_006203, O6P43_014587, O6P43_020833.

## Pimeloyl-ACP biosynthesis, BioC-BioH pathway, malonyl-ACP => pimeloyl-ACP (module M00572, partly present)
Step 1: Malonyl-[acyl-carrier protein] <=> Malonyl-[acp] methyl ester. Reaction R09543. No gene is listed for this step.
Step 2: Malonyl-[acp] methyl ester <=> 3-Ketoglutaryl-[acp] methyl ester. Malonyl-[acp] methyl ester + Malonyl-[acyl-carrier protein] <=> 3-Ketoglutaryl-[acp] methyl ester + CO2 + Acyl-carrier protein (R10115, EC 2.3.1.179). Catalysed by 3-oxoacyl-[acyl-carrier-protein] synthase II: O6P43_002630, O6P43_012940, O6P43_020772, O6P43_022519, O6P43_024061, O6P43_032110, O6P43_034360.
Step 3: 3-Ketoglutaryl-[acp] methyl ester <=> 3-Hydroxyglutaryl-[acp] methyl ester. 3-Ketoglutaryl-[acp] methyl ester + NADPH + H+ <=> 3-Hydroxyglutaryl-[acp] methyl ester + NADP+ (R10116, EC 1.1.1.100). Catalysed by 3-oxoacyl-[acyl-carrier protein] reductase: O6P43_006155, O6P43_006156, O6P43_009842, O6P43_016869, O6P43_022580, O6P43_023887, O6P43_030566.
Step 4: 3-Hydroxyglutaryl-[acp] methyl ester <=> Enoylglutaryl-[acp] methyl ester. 3-Hydroxyglutaryl-[acp] methyl ester <=> Enoylglutaryl-[acp] methyl ester + H2O (R10117, EC 4.2.1.59). Catalysed by 3-hydroxyacyl-[acyl-carrier-protein] dehydratase: O6P43_012309, O6P43_031588.
Step 5: Enoylglutaryl-[acp] methyl ester <=> Glutaryl-[acp] methyl ester. Enoylglutaryl-[acp] methyl ester + NADPH + H+ <=> Glutaryl-[acp] methyl ester + NADP+ (R10118, EC 1.3.1.10). Catalysed by enoyl-[acyl-carrier protein] reductase I: O6P43_002490, O6P43_009480, O6P43_023731.
Step 6: Glutaryl-[acp] methyl ester <=> 3-Ketopimeloyl-[acp] methyl ester. Glutaryl-[acp] methyl ester + Malonyl-[acyl-carrier protein] <=> 3-Ketopimeloyl-[acp] methyl ester + CO2 + Acyl-carrier protein (R10119, EC 2.3.1.179). Catalysed by 3-oxoacyl-[acyl-carrier-protein] synthase II: O6P43_002630, O6P43_012940, O6P43_020772, O6P43_022519, O6P43_024061, O6P43_032110, O6P43_034360.
Step 7: 3-Ketopimeloyl-[acp] methyl ester <=> 3-Hydroxypimeloyl-[acp] methyl ester. 3-Ketopimeloyl-[acp] methyl ester + NADPH + H+ <=> 3-Hydroxypimeloyl-[acp] methyl ester + NADP+ (R10120, EC 1.1.1.100). Catalysed by 3-oxoacyl-[acyl-carrier protein] reductase: O6P43_006155, O6P43_006156, O6P43_009842, O6P43_016869, O6P43_022580, O6P43_023887, O6P43_030566.
Step 8: 3-Hydroxypimeloyl-[acp] methyl ester <=> Enoylpimeloyl-[acp] methyl ester. 3-Hydroxypimeloyl-[acp] methyl ester <=> Enoylpimeloyl-[acp] methyl ester + H2O (R10121, EC 4.2.1.59). Catalysed by 3-hydroxyacyl-[acyl-carrier-protein] dehydratase: O6P43_012309, O6P43_031588.
Step 9: Enoylpimeloyl-[acp] methyl ester <=> Pimeloyl-[acyl-carrier protein] methyl ester. Enoylpimeloyl-[acp] methyl ester + NADPH + H+ <=> Pimeloyl-[acyl-carrier protein] methyl ester + NADP+ (R10122, EC 1.3.1.10). Catalysed by enoyl-[acyl-carrier protein] reductase I: O6P43_002490, O6P43_009480, O6P43_023731.
Step 10: Pimeloyl-[acyl-carrier protein] methyl ester <=> Pimeloyl-[acyl-carrier protein]. Reaction R09725. No gene is listed for this step.

## Heme biosynthesis, bacteria, glutamyl-tRNA => coproporphyrin III => heme (module M00926, partly present)
Step 1: L-Glutamyl-tRNA(Glu) <=> (S)-4-Amino-5-oxopentanoate. Reaction R04109 (O6P43_012464, O6P43_015417, O6P43_019527), as in step 2 of module M00121.
Step 2: (S)-4-Amino-5-oxopentanoate <=> 5-Aminolevulinate. Reaction R02272 (O6P43_016311, O6P43_018721), as in step 3 of module M00121.
Step 3: 5-Aminolevulinate <=> Porphobilinogen. Reaction R00036 (O6P43_015167), as in step 4 of module M00121.
Step 4: Porphobilinogen <=> Hydroxymethylbilane. Reaction R00084 (O6P43_017087, O6P43_026796), as in step 5 of module M00121.
Step 5: Hydroxymethylbilane <=> Uroporphyrinogen III. Reaction R03165 (O6P43_016093, O6P43_018899), as in step 6 of module M00121.
Step 6: Uroporphyrinogen III <=> Coproporphyrinogen III. Reaction R03197 (O6P43_001040, O6P43_014823, O6P43_029184), as in step 7 of module M00121.
Step 7: Coproporphyrinogen III <=> Coproporphyrin III. Coproporphyrinogen III + 3 Oxygen <=> Coproporphyrin III + 3 Hydrogen peroxide (R04178, EC 1.3.3.15). Catalysed by protoporphyrinogen/coproporphyrinogen III oxidase: O6P43_004795, O6P43_007330.
Step 8: Coproporphyrin III <=> Fe-coproporphyrin III. Fe-coproporphyrin III + 2 H+ <=> Coproporphyrin III + Fe2+ (R11329, EC 4.99.1.9). Catalysed by protoporphyrin/coproporphyrin ferrochelatase: O6P43_015922, O6P43_019080, O6P43_030278.
Step 9: Fe-coproporphyrin III <=> Heme. Reaction R11522. No gene is listed for this step.
